stearate biosynthesis III (fungi) in an organism or community that the file does not name
Subsystem of Generated from BioCyc Pathway/Genome Database (SystemsBioinformatics/pub-data), a genome-scale metabolic model of an organism or community that the file does not name. It holds 3 reactions and 6 genes.
The model file names no subsystems; reactions are grouped by the subsystem or pathway that their identifiers have in BiGG, VMH, KEGG or MetaCyc, so a group may be only a fragment of its pathway.

1. RXN3O-5304, EC 2.3.1.86, 2.3.1.-
   a stearoyl-[acp] + coenzyme A <=> stearoyl-CoA + a soluble [acyl-carrier protein]  (CCO-CYTOSOL)
   Genes: (BP0624) or (BP3246)

2. Hexadecanoyl-[acyl-carrier-protein]:malonyl-[acyl-carrier-protein]  C-acyltransferase (RXN3O-1803), EC 2.3.1.41, 2.3.1.86, 2.3.1.179
   a palmitoyl-[acp] + a malonyl-[acp] + H+ <=> a 3-oxooctadecanoyl-[acp] + CO2 + a soluble [acyl-carrier protein]  (CCO-CYTOSOL)
   Genes: (BP0624) or (BP2439) or (BP2443) or (BP3246)

3. Enoyl-[acyl-carrier-protein] reductase [NADH] (RXN3O-5293), EC 1.3.1.10, 2.3.1.86
   a stearoyl-[acp] + NADP+ <=> a (2E)-octadec-2-enoyl-[acp] + NADPH + H+  (CCO-CYTOSOL)
   Genes: (BP3246) or (BP3215) or (BP1002) or (BP0624)

Genes: BP0624, BP3246, BP2439, BP2443, BP3215, BP1002